One subsystem of 1122125.13 (emmamglass/ProbioticsAndWomensHealth), a genome-scale metabolic model of Inquilinus limosus DSM 16000: 12 reactions and 23 genes.
The model file names no subsystems; reactions are grouped by the subsystem or pathway that their identifiers have in BiGG, VMH, KEGG or MetaCyc, so a group may be only a fragment of its pathway.
Identifiers like moc:BB934_40360 are KEGG genes, often of other species, which seem to stand in for this genome's matching genes.

1. (5-Glutamyl)-peptide:amino-acid 5-glutamyltransferase, EC 2.3.2.2
   R-S-Glutathione + H2O <-> R-S-Cysteinylglycine + L-Glutamate  (cytosol)
   Genes: moc:BB934_40360 or abaw:D5400_06340 or ngg:RG540_PA04440 or mico:GDR74_14625 or sry:M621_04940 or chel:AL346_10385

2. Glutathione Gamma-Glutamylaminopeptidase, EC 2.3.2.2, 3.4.19.13
   H2O + GSH <-> L-Glutamate + Cys-Gly  (cytosol)
   Genes: moc:BB934_40360 or abaw:D5400_06340 or ngg:RG540_PA04440 or mico:GDR74_14625 or sry:M621_04940 or chel:AL346_10385

3. 5-OXOPROLINASE-(ATP-HYDROLYSING)-RXN, EC 3.5.2.9
   5-Oxoproline + 2 H2O + ATP <-> ADP + Phosphate + L-Glutamate + H+  (cytosol)
   Genes: pstg:E8M01_17880

4. Gamma-Glutamylcysteine Synthetase, EC 6.3.2.2
   ATP + L-Glutamate + L-Cysteine -> gamma-Glutamylcysteine + ADP + Phosphate + H+  (cytosol)
   Genes: ali:AZOLI_0487 or mnv:MNVI_19510 or ali:AZOLI_0667

5. Glutathione Synthase, EC 6.3.2.3
   ATP + Glycine + gamma-Glutamylcysteine -> ADP + Phosphate + GSH + H+  (cytosol)
   Genes: shum:STHU_54280

6. Glutathione:L-Amino-Acid 5-Glutamyltransferase, EC 2.3.2.2
   L-Amino acid + GSH <-> (5-L-Glutamyl)-L-amino acid + Cys-Gly  (cytosol)
   Genes: moc:BB934_40360 or abaw:D5400_06340 or ngg:RG540_PA04440 or mico:GDR74_14625 or sry:M621_04940 or chel:AL346_10385

7. L-cysteinylglycine dipeptidase, EC 3.4.11.1, 3.4.11.2, 3.4.11.23
   Cys-Gly + H2O <-> Glycine + L-Cysteine  (cytosol)
   Genes: abs:AZOBR_p110117 or nii:Nit79A3_1360 or magn:WV31_16250 or rce:RC1_2330 or tid:Thein_1728

8. Cytosol Aminopeptidase, EC 3.4.11.1, 3.4.11.2, 3.4.11.23
   R-S-Cysteinylglycine + H2O <-> Glycine + R-S-Alanine  (cytosol)
   Genes: abs:AZOBR_p110117 or nii:Nit79A3_1360 or magn:WV31_16250 or rce:RC1_2330 or tid:Thein_1728

9. Glutathione Reductase (Nadph), EC 1.6.4.2, 1.8.1.7
   Oxidized glutathione + NADPH + H+ <-> NADP + 2 GSH  (cytosol)
   Genes: mzh:Mzhil_1631 or nao:Y958_18095

10. GLUTATHIONE PEROXIDASE 6, EC 1.11.1.9
   H2O2 + 2 GSH -> 2 H2O + Oxidized glutathione  (cytosol)
   Genes: abs:AZOBR_p130080

11. S-adenosylmethioninamine:cadaverine 3-aminopropyltransferase, EC 2.5.1.16
   Cadaverine + S-Adenosylmethioninamine <-> Aminopropylcadaverine + H+ + 5-Methylthioadenosine  (cytosol)
   Genes: mrm:A7982_06726 or strd:NI25_17945 or axn:AX27061_3674

12. Isocitrate Dehydrogenase (Nadp+), EC 1.1.1.42
   NADP + Isocitrate -> NADPH + CO2 + 2-Oxoglutarate  (cytosol)
   Genes: nao:Y958_06150

Subsystem: Glutathione metabolism